One subsystem of S5_Dataset_SDH_Coupling (fcentler/microbialSim), a genome-scale metabolic model of an organism or community that the file does not name: 7 reactions and 7 genes.

1. geranial:NAD+ oxidoreductase, EC 1.2.1.-
   H2O + NAD+ + Geranial <=> NADH + 2 H+ + Geranic acid  (cytoplasm)
   Genes: Sfum_1309 or Sfum_3073

2. rxn07876, EC 1.2.1.-
   H2O + NAD+ + (R)-(+)-Citronellal <=> NADH + 2 H+ + Citronellate  (cytoplasm)
   Genes: Sfum_1309 or Sfum_3073

3. rxn07885, EC 1.2.1.-
   H2O + NAD+ + (S)-(-)-Citronellal <=> NADH + 2 H+ + Citronellate  (cytoplasm)
   Genes: Sfum_1309 or Sfum_3073

4. 7-methyl-3-oxo-6-octenoyl-CoA:acetyl-CoA C-acyltransferase, EC 2.3.1.16
   CoA + 7-Methyl-3-oxo-6-octenoyl-CoA <=> Acetyl-CoA + 5-Methylhex-4-enoyl-CoA  (cytoplasm)
   Genes: Sfum_1403 or Sfum_2280 or Sfum_3582

5. 3-methylcrotonyl-CoA:acetyl-CoA C-acyltransferase, EC 2.3.1.16
   CoA + 5-Methyl-3-oxo-4-hexenoyl-CoA <=> Acetyl-CoA + 3-Methylcrotonyl-CoA  (cytoplasm)
   Genes: Sfum_1403 or Sfum_2280 or Sfum_3582

6. 3-hydroxy-5-methylhex-4-enoyl-CoA hydro-lyase, EC 4.2.1.17
   H2O + (2E)-5-Methylhexa-2,4-dienoyl-CoA <=> 3-Hydroxy-5-methylhex-4-enoyl-CoA  (cytoplasm)
   Genes: Sfum_1395 or Sfum_1404

7. 3-hydroxy-5-methylhex-4-enoyl-CoA:NAD+ oxidoreductase, EC 1.1.1.35
   NAD+ + 3-Hydroxy-5-methylhex-4-enoyl-CoA <=> NADH + H+ + 5-Methyl-3-oxo-4-hexenoyl-CoA  (cytoplasm)
   Genes: Sfum_1404

Subsystem: Geraniol degradation